645462.3 (emmamglass/PATHGENN): genome-scale metabolic model of Clostridioides difficile CD196
File 645462.3.sbml in the GitHub repository emmamglass/PATHGENN.

The model has 1145 reactions, 1211 metabolites and 1254 genes. Metabolites by compartment: cytosol 1164, extracellular 47.
The model file names no subsystems; reactions are grouped by the subsystem or pathway that their identifiers have in BiGG, VMH, KEGG or MetaCyc, so a group may be only a fragment of its pathway.

Subsystems (reactions, genes):
- Reactions with no subsystem: 93, 184
- Purine metabolism: 78, 110
- Pyrimidine metabolism: 64, 60
- Exchange and demand reactions: 48, 0
- Transport: 41, 0
- Porphyrin and chlorophyll metabolism: 40, 47
- Glycolysis / Gluconeogenesis: 33, 71
- Fatty acid biosynthesis: 32, 16
- Arginine and proline metabolism: 31, 52
- Cysteine and methionine metabolism: 27, 39
- Glycine, serine and threonine metabolism: 23, 35
- Alanine, aspartate and glutamate metabolism: 22, 40
- Phenylalanine, tyrosine and tryptophan biosynthesis: 20, 24
- Fructose and mannose metabolism: 19, 73
- Amino sugar and nucleotide sugar metabolism: 17, 24
- One carbon pool by folate: 16, 13
- Valine, leucine and isoleucine biosynthesis: 16, 7
- Pentose phosphate pathway: 16, 33
- Nicotinate and nicotinamide metabolism: 16, 19
- Starch and sucrose metabolism: 16, 35
- Terpenoid backbone biosynthesis: 15, 14
- Methane metabolism: 15, 31
- Ubiquinone and other terpenoid-quinone biosynthesis: 15, 27
- Glycerophospholipid metabolism: 14, 20
- Folate biosynthesis: 13, 16
- Phenylalanine metabolism: 13, 37
- Galactose metabolism: 13, 40
- Pantothenate and CoA biosynthesis: 13, 13
- Histidine metabolism: 13, 21
- Lysine biosynthesis: 12, 37
- Biosynthesis of unsaturated fatty acids: 11, 5
- Riboflavin metabolism: 10, 16
- Pyruvate metabolism: 10, 26
- Vitamin B6 metabolism: 10, 4
- Glyoxylate and dicarboxylate metabolism: 9, 17
- Thiamine metabolism: 9, 16
- Propanoate metabolism: 9, 17
- Chloroalkane and chloroalkene degradation: 9, 10
- Tryptophan metabolism: 9, 10
- Fatty Acid Degradation: 8, 17
- Drug metabolism - other enzymes: 8, 14
- Selenocompound metabolism: 8, 27
- Glutathione metabolism: 8, 8
- Butanoate metabolism: 8, 19
- Pentose and glucuronate interconversions: 8, 17
- Peptidoglycan biosynthesis: 8, 9
- Glycerolipid metabolism: 7, 14
- Nitrogen metabolism: 7, 18
- Chlorocyclohexane and chlorobenzene degradation: 7, 4
- Streptomycin biosynthesis: 6, 17
- Citrate cycle (TCA cycle): 6, 7
- Valine, leucine and isoleucine degradation: 6, 3
- Toluene degradation: 6, 4
- Glucosinolate biosynthesis: 6, 1
- Benzoate degradation: 5, 9
- Ascorbate and aldarate metabolism: 5, 14
- Cyanoamino acid metabolism: 5, 5
- D-Glutamine and D-glutamate metabolism: 4, 5
- Monoterpenoid biosynthesis: 4, 1
- Aminobenzoate degradation: 4, 8
- Phenylpropanoid biosynthesis: 4, 4
- Sulfur metabolism: 4, 6
- Lysine degradation: 4, 4
- Lipopolysaccharide biosynthesis: 4, 4
- beta-Alanine metabolism: 4, 4
- D-Arginine and D-ornithine metabolism: 4, 4
- fatty acid beta-oxidation II (peroxisome): 3, 6
- Limonene and pinene degradation: 3, 4
- Taurine and hypotaurine metabolism: 3, 5
- Drug metabolism - cytochrome P450: 3, 2
- Styrene degradation: 3, 6
- Sphingolipid metabolism: 3, 3
- Biotin metabolism: 3, 4
- Synthesis and degradation of ketone bodies: 3, 2
- Lipoic acid metabolism: 3, 4
- Fluorobenzoate degradation: 3, 3
- Carbon fixation pathways in prokaryotes: 3, 3
- D-Alanine metabolism: 3, 6
- dTDP-3-acetamido-alpha-D-fucose biosynthesis: 2, 2
- Arachidonic acid metabolism: 2, 1
- Caprolactam degradation: 2, 4
- Fatty acid elongation: 2, 5
- Butirosin and neomycin biosynthesis: 2, 4
- Naphthalene degradation: 2, 5
- Tyrosine metabolism: 2, 7
- molybdenum cofactor biosynthesis: 2, 8
- Carbon fixation in photosynthetic organisms: 2, 8
- Inositol phosphate metabolism: 2, 3
- Phosphonate and phosphinate metabolism: 2, 2
- superpathway of seleno-compound metabolism: 1, 3
- nylon-6 oligomer degradation: 1, 1
- Biosynthesis of 12-, 14- and 16-membered macrolides: 1, 1
- Steroid degradation: 1, 1
- Metabolism of xenobiotics by cytochrome P450: 1, 2
- Retinol metabolism: 1, 2
- S-methyl-5'-thioadenosine degradation III: 1, 5
- superpathway of (Kdo)2-lipid A biosynthesis: 1, 3
- pyruvate fermentation to acetate and lactate I: 1, 5
- enterobacterial common antigen biosynthesis: 1, 1
- trehalose degradation I (low osmolarity): 1, 6
- glycerol degradation V: 1, 3
- Biosynthesis of siderophore group nonribosomal peptides: 1, 1
- acetyl-CoA fermentation to butanoate II: 1, 1
- Biosynthesis of ansamycins: 1, 6
- Biosynthesis of vancomycin group antibiotics: 1, 2
- Aminoacyl-tRNA biosynthesis: 1, 1
- cyanate degradation: 1, 2
- Steroid hormone biosynthesis: 1, 1
- Tropane, piperidine and pyridine alkaloid biosynthesis: 1, 2
- citrate lyase activation: 1, 1
- Ether lipid metabolism: 1, 1
- N-Glycan biosynthesis: 1, 2
- Carotenoid biosynthesis: 1, 1
- superpathway of cytosolic glycolysis (plants), pyruvate dehydrogenase and TCA cycle: 1, 2
- C5-Branched dibasic acid metabolism: 1, 1
- Xylene degradation: 1, 1
- Geraniol degradation: 1, 1
- vancomycin resistance I: 1, 1
- poly(ribitol phosphate) wall teichoic acid biosynthesis I (B. subtilis): 1, 0
- L-lysine biosynthesis I: 1, 0
- 9-decynoate biosynthesis: 1, 0
- L-methionine biosynthesis IV (archaea): 1, 0
- mevalonate pathway II (archaea): 1, 0
- iron reduction and absorption: 1, 0
- rubber biosynthesis: 1, 0
- nitrate reduction I (denitrification): 1, 0
- nitrogen fixation I (ferredoxin): 1, 0
- assimilatory sulfate reduction II: 1, 0

Biomass reaction Biomass Reaction: 0.4 Protein biosynthesis + 0.15 RNA transcription + 0.05 DNA replication + 0.05 Lipid + 0.2 Cell Wall polymer + 0.2 Cofactor Pool + 20 H2O + 20 ATP => Biomass + 20 ADP + 20 Phosphate